YH_bin_32_pep (JianfengLiu1/Biohydrogen_GEMs_iMeta): Transport, Outer Membrane Porin
Organism: an organism or community that the file does not name
20 reactions and 2 genes.
The model file names no subsystems; reactions are grouped by the subsystem or pathway that their identifiers have in BiGG, VMH, KEGG or MetaCyc, so a group may be only a fragment of its pathway.

1. CO2 transport via diffusion (extracellular to periplasm)
   CO2 [extracellular space] <-> CO2 [periplasm]
   Genes: none (spontaneous)

2. H2O transport via diffusion (extracellular to periplasm)
   H2O [extracellular space] <-> H2O [periplasm]
   Genes: none (spontaneous)

3. Hydrogen transport via diffusion (extracellular to periplasm)
   Hydrogen [extracellular space] <-> Hydrogen [periplasm]
   Genes: YH_bin_32_GM000016

4. Methanol transport via diffusion (extracellular to periplasm)
   Methanol [extracellular space] <-> Methanol [periplasm]
   Genes: none (spontaneous)

5. Magnesium (Mg+2) transport via diffusion (extracellular to periplasm)
   Magnesium [extracellular space] <-> Magnesium [periplasm]
   Genes: YH_bin_32_GM001434

6. Ammonia transport via diffusion (extracellular to periplasm)
   Ammonium [extracellular space] <-> Ammonium [periplasm]
   Genes: none (spontaneous)

7. Oxygen transport via diffusion (extracellular to periplasm)
   O2 [extracellular space] <-> O2 [periplasm]
   Genes: none (spontaneous)

Boundary reactions, extracellular space, both ways: L-alanine-D-glutamate-meso-2,6-diaminoheptanedioate; 2-Aminoethylphosphonate; N-Acetyl-D-glucosamine(anhydrous)N-Acetylmuramic acid; Formate; Glycerophosphoglycerol; Myo-Inositol; Nitrite; L-Proline; Putrescine; Sulfite; Spermidine; L-Threonine; Xanthine.